Glutamate Metabolism in an organism that the file does not name
Subsystem of test_dfba_model (Halo-GEM), a genome-scale metabolic model of an organism that the file does not name. It holds 10 reactions and 6 genes.

reaction | equation | compartment | EC | gene rule | PMID
Glutaminase (No1) | H2O + L-Glutamine + 0.00383827 prot_TD01GL001524 → Ammonium + L-Glutamate | cytosol | 1.4.1.13, 1.4.7.1, 3.5.1.2, 3.5.1.38, 4.3.3.6, 6.3.4.2, 6.3.5.2, 6.3.5.4, 6.3.5.5 | TD01GL001524 | -
Glutamate Decarboxylase (No1) | L-Glutamate + H+ + 0.000570705 prot_TD01GL003714 → 4-Aminobutanoate + CO2 | cytosol | 4.1.1.15 | TD01GL003714 | -
Glutamate dehydrogenase (NADP) (arm) | H2O + L-Glutamate + NADP+ → pmet_GLUTDEHYD-RXN | cytosol | - | - | -
Glutamate dehydrogenase (NADP) (No1) | pmet_GLUTDEHYD-RXN + 0.000361182 prot_TD01GL000729 + 3.69069e-06 prot_TD01GL000730 → 2-Oxoglutarate + Ammonium + NADPH + H+ | cytosol | 1.4.1.13, 1.4.1.3, 1.4.1.4 | TD01GL000729 and TD01GL000730 | -
Glutamate dehydrogenase (NADP) (reversible) (arm) | 2-Oxoglutarate + Ammonium + NADPH + H+ → pmet_GLUTDEHYD-RXN_REV | cytosol | - | - | -
Glutamate dehydrogenase (NADP) (reversible) (No1) | pmet_GLUTDEHYD-RXN_REV + 0.00324865 prot_TD01GL000729 + 1.41916e-06 prot_TD01GL000730 → H2O + L-Glutamate + NADP+ | cytosol | 1.4.1.13, 1.4.1.3, 1.4.1.4 | TD01GL000729 and TD01GL000730 | -
Glutamine synthetase (No1) | Ammonium + ATP + L-Glutamate + 1.65244e-06 prot_TD01GL000237 → ADP + Phosphate + L-Glutamine + H+ | cytosol | 6.3.1.2 | TD01GL000237 | -
Glutamate synthase (NADPH) (No1) | 2-Oxoglutarate + L-Glutamine + NADPH + H+ + 7.99767e-05 prot_TD01GL000729 + 4.11597e-06 prot_TD01GL000730 → 2 L-Glutamate + NADP+ | cytosol | 1.4.1.13 | TD01GL000729 and TD01GL000730 | -
Glutamate dehydrogenase (NADP) (reversible) (No2) | pmet_GLUTDEHYD-RXN_REV + 5.78659e-07 prot_TD01GL002480 → H2O + L-Glutamate + NADP+ | cytosol | 1.4.1.13, 1.4.1.3, 1.4.1.4 | TD01GL002480 | -
Glutamate dehydrogenase (NADP) (No2) | pmet_GLUTDEHYD-RXN + 0.00471944 prot_TD01GL002480 → 2-Oxoglutarate + Ammonium + NADPH + H+ | cytosol | 1.4.1.13, 1.4.1.3, 1.4.1.4 | TD01GL002480 | -